Path2Models BMID000000141700: D-Alanine metabolism
Organism: Lactobacillus amylovorus (strain GRL 1112)
3 reactions and 8 genes.
The model assigns no subsystems; reactions are grouped by the KEGG pathway of their KEGG reaction, so a group may be only a fragment of its pathway. Arrows are two-way because the pipeline did not curate directions.

- H(+) + D-alanyl-D-alanine + ADP + phosphate <=> 2 D-alanine zwitterion + ATP in the intracellular. D-alanine:D-alanine ligase (ADP-forming) (EC 6.3.2.4), encoded by LA2_00770 or MetaCyc_GI0Z_155_MONOMER.
- D-alanine zwitterion <=> L-alanine zwitterion in the intracellular. alanine racemase (EC 5.1.1.1), encoded by LA2_01435 or MetaCyc_GI0Z_286_MONOMER.
- H(+) + diphosphate(3-) + AMP + O-D-alanyl-poly(ribitol phosphate) <=> D-alanine zwitterion + poly(ribitol phosphate) + ATP in the intracellular. D-Alanine:poly(ribitol phosphate) ligase (AMP-forming) (EC 6.1.1.13), encoded by LA2_10505 or LA2_10515 or MetaCyc_GI0Z_2071_MONOMER or MetaCyc_GI0Z_2073_MONOMER.